A KEGG organism pathway
Organism: Marivivens sp. LCG002 (Prokaryotes > Bacteria > Alphaproteobacteria > Marivivens)
Projected from a reference pathway through KEGG orthologs, so not all of it need apply to this organism.

Reaction sequence 1
(1) Nitrate => Nitrite. Nitrite + Acceptor + H2O <=> Nitrate + Reduced acceptor (R00798, EC 1.7.99.-). Catalysed by assimilatory nitrate reductase catalytic subunit: QQG91_13075.
(2) Nitrite => Ammonia. Ammonia + 3 NAD+ + 2 H2O <=> Nitrite + 3 NADH + 3 H+ (R00787, EC 1.7.1.4). Catalysed by nitrite reductase [NAD(P)H] small subunit: nirD (QQG91_06845); nitrite reductase [NAD(P)H] large subunit: nirB (QQG91_06850), QQG91_13080. Alternatively: Ammonia + 3 NADP+ + 2 H2O <=> Nitrite + 3 NADPH + 3 H+ (R00789, EC 1.7.1.4). Catalysed by nitrite reductase [NAD(P)H] small subunit: nirD; nitrite reductase [NAD(P)H] large subunit: nirB, QQG91_13080.

The pathway described above: Nitrogen cycle - Marivivens sp. LCG002
KEGG pathway malc01310
Class: Pathway map

This map is essentially the same as map00910 Nitrogen metabolism, but an emphasis here is how chemical compounds are transformed as a biogeochemical cycle and how different microorganisms are involved in specific transformation processes represented by KEGG module M numbers. They include: nitrogen fixation of converting atmospheric nitrogen to ammonia by diazotrophs, such as Rhizobium and Klebsiella, nitrification or oxidation of ammonia to nitrite and nitrate by denitrifying bacteria, such as Nitrosospira, denitrification or reduction of nitrate ultimately to molecular nitrogen by denitrifying bacteria, such as Pseudomonas, dissimilatory nitrate reduction from nitrate to ammonia by many bacteria including Enterobacteria, and annamox or anaerobic ammonium oxidation for conversion of nitrite and ammonium ion directly to molecular nitrogen by certain Planctomycetota. In the nitrogen cycle, eukaryotes are involved only in the energy-consuming assimilatory nitrate reduction. More details of organism groups responsible for each transformation step can be viewed from Taxonomy mapping.

Modules complete in this genome
  Assimilatory nitrate reduction, nitrate => ammonia (M00531)
